# Cardiolipin Biosynthesis CL(18:0/18:1(9Z)/18:0/22:5(7Z,10Z,13Z,16Z,19Z)) (SMP0093630, PW094651)

Organism: Rattus norvegicus
Category: Metabolic

## Description
Cardiolipin (CL) is an important component of the inner mitochondrial membrane where it constitutes about 20% of the total lipid composition. It is essential for the optimal function of numerous enzymes that are involved in mitochondrial energy metabolism (Wikipedia). Cardiolipin biosynthesis occurs mainly in the mitochondria, but there also exists an alternative synthesis route for CDP-diacylglycerol that takes place in the endoplasmic reticulum. This second route may supplement this pathway. All membrane-localized enzymes are coloured dark green in the image. First, dihydroxyacetone phosphate (or glycerone phosphate) from glycolysis is used by the cytosolic enzyme glycerol-3-phosphate dehydrogenase [NAD(+)] to synthesize sn-glycerol 3-phosphate. Second, the mitochondrial outer membrane enzyme glycerol-3-phosphate acyltransferase esterifies an acyl-group to the sn-1 position of sn-glycerol 3-phosphate to form 1-acyl-sn-glycerol 3-phosphate (lysophosphatidic acid or LPA). Third, the enzyme 1-acyl-sn-glycerol-3-phosphate acyltransferase converts LPA into phosphatidic acid (PA or 1,2-diacyl-sn-glycerol 3-phosphate) by esterifying an acyl-group to the sn-2 position of the glycerol backbone. PA is then transferred to the inner mitochondrial membrane to continue cardiolipin synthesis. Fourth, magnesium-dependent phosphatidate cytidylyltransferase catalyzes the conversion of PA into CDP-diacylglycerol. Fifth, CDP-diacylglycerol--glycerol-3-phosphate 3-phosphatidyltransferase synthesizes phosphatidylglycerophosphate (PGP). Sixth, phosphatidylglycerophosphatase and protein-tyrosine phosphatase dephosphorylates PGP to form phosphatidylglycerol (PG). Last, cardiolipin synthase catalyzes the synthesis of cardiolipin by transferring a phosphatidyl group from a second CDP-diacylglycerol to PG. It requires a divalent metal cation cofactor.

## Proteins
Phosphatidate cytidylyltransferase (Cds2, G3V8W2); Phosphatidylglycerophosphatase and protein-tyrosine phosphatase 1 (Ptpmt1, G3V7B6); CDP-diacylglycerol--glycerol-3-phosphate 3-phosphatidyltransferase (Pgs1, D4A5W8); Cardiolipin synthase (CMP-forming) (Crls1, Q5U2V5); Glycerol-3-phosphate dehydrogenase [NAD(+)] (Gpd1l, D3ZAP9); Glycerol-3-phosphate acyltransferase 2, mitochondrial (Gpat2, D3ZI76); 1-acylglycerol-3-phosphate O-acyltransferase 1

## Metabolites
CDP-DG(18:0/18:1(9Z)); CDP-DG(18:0/22:5(7Z,10Z,13Z,16Z,19Z)); CL(18:0/18:1(9Z)/18:0/22:5(7Z,10Z,13Z,16Z,19Z)); Coenzyme A; Cytidine monophosphate; Cytidine triphosphate; Dihydroxyacetone phosphate; Glycerol 3-phosphate; Hydrogen Ion; LPA(18:0/0:0); NAD; NADH; Oleoyl-CoA; PA(18:0/18:1(9Z)); PG(18:0/18:1(9Z)); PGP(18:0/18:1(9Z)); Phosphate; Pyrophosphate; Stearoyl-CoA; Water

## Steps
1. NADH + Dihydroxyacetone phosphate + Hydrogen Ion => NAD + Glycerol 3-phosphate; enzyme: Glycerol-3-phosphate dehydrogenase [NAD(+)], cytoplasmic (Gpd1l)
2. Stearoyl-CoA + Glycerol 3-phosphate => Coenzyme A + LPA(18:0/0:0); enzyme: Glycerol-3-phosphate acyltransferase 2, mitochondrial (Gpat2)
3. LPA(18:0/0:0) + Oleoyl-CoA => Coenzyme A + PA(18:0/18:1(9Z)); enzyme: 1-acylglycerol-3-phosphate O-acyltransferase 1
4. Transport: PA(18:0/18:1(9Z)) [Mitochondrial Outer Membrane] => PA(18:0/18:1(9Z)) [Mitochondrial Inner Membrane]
5. Cytidine triphosphate + PA(18:0/18:1(9Z)) => CDP-DG(18:0/18:1(9Z)) + Pyrophosphate; enzyme: Phosphatidate cytidylyltransferase (Cds2); EC 2.7.7.41
6. CDP-DG(18:0/18:1(9Z)) + Glycerol 3-phosphate => Cytidine monophosphate + PGP(18:0/18:1(9Z)); enzyme: CDP-diacylglycerol--glycerol-3-phosphate 3-phosphatidyltransferase (Pgs1); EC 2.7.8.5
7. Water + PGP(18:0/18:1(9Z)) => PG(18:0/18:1(9Z)) + Phosphate; enzyme: Phosphatidylglycerophosphatase and protein-tyrosine phosphatase 1 (Ptpmt1)
8. PG(18:0/18:1(9Z)) + CDP-DG(18:0/22:5(7Z,10Z,13Z,16Z,19Z)) => Cytidine monophosphate + CL(18:0/18:1(9Z)/18:0/22:5(7Z,10Z,13Z,16Z,19Z)); enzyme: Cardiolipin synthase (CMP-forming) (Crls1)

## Linked pathways
Glycolysis via Dihydroxyacetone phosphate